# Mycolic acid biosynthesis - Salmonella enterica subsp. enterica serovar Typhimurium U288
KEGG pathway setu00074
Organism: Salmonella enterica subsp. enterica serovar Typhimurium U288 (Prokaryotes > Bacteria > Enterobacteria > Salmonella)
Genes are placed on KEGG's reference pathway by orthology. The organism may not use every step.
Only part of this genome's gene assignments is listed here.
Class: Metabolism > Lipid metabolism

Mycolic acids are alpha-alkyl, beta-hydroxy long-chain fatty acids, which are essential components of the cell walls of mycobacteria and related bacteria such as Nocardia and Rhodococcus. The structures of mycolic acids are composed of a meromycolic chain and an alpha-branch. Functional groups and carbon chain lengths vary depending on the genus, species and strain levels of bacteria. Corynebacteria also synthesize mycolic acids, called corynomycolic acids, which are shorter and less modified than mycobacterial mycolic acids. In mycobacteria, the biosynthetic pathway starts with de novo synthesis and elongation of fatty acids by FAS I and FAS II, respectively. FAS II products undergo further elongation, desaturation and modification to produce meromycolic acids, while carboxylation of very-long-chain acyl-CoA further elongated by FAS I yields carboxyacyl-CoA (alpha-branch). Mycolic beta-ketoester formed by condensation of the activated meromycolic chain and the carboxylated acyl chain, upon reduction, leads to the mature mycolate, TMM (trehalose monomycolate). Mycolyltransferase (Ag85) then catalyzes the transfer of a mycolate from TMM to the cell wall arabinogalactan and to other TMMs to form mAGP and TDM (trehalose dimycolate), respectively.

## Reactions
- Malonyl-CoA + Acyl-carrier protein => Malonyl-[acyl-carrier protein]. Malonyl-CoA + Acyl-carrier protein <=> CoA + Malonyl-[acyl-carrier protein] (R01626, EC 2.3.1.39). Catalysed by [acyl-carrier-protein] S-malonyltransferase: STU288_02300.
- Apo-[acyl-carrier protein] => Acyl-carrier protein. CoA + Apo-[acyl-carrier protein] <=> Adenosine 3',5'-bisphosphate + Acyl-carrier protein (R01625, EC 2.7.8.7). Catalysed by holo-[acyl-carrier protein] synthase: acpS (STU288_09240); enterobactin synthetase component D / holo-[acyl-carrier protein] synthase: STU288_11455.
